Pathway: Inositol phosphate metabolism - Thermococcus sp. 4557
KEGG pathway the00562
Organism: Thermococcus sp. 4557 (Prokaryotes > Archaea > Methanobacteriota > Thermococcus)
Derived from the reference map by orthology, which does not show that the pathway is active here.
Class: Metabolism > Carbohydrate metabolism

Reactions:
1D-myo-Inositol 3-phosphate => myo-Inositol. 1D-myo-Inositol 3-phosphate + H2O <=> myo-Inositol + Orthophosphate (R01187, EC 3.1.3.25). Catalysed by myo-inositol-1(or 4)-monophosphatase: GQS_10340.
Inositol 1-phosphate => myo-Inositol. Inositol 1-phosphate + H2O <=> myo-Inositol + Orthophosphate (R01185, EC 3.1.3.25). Catalysed by myo-inositol-1(or 4)-monophosphatase: GQS_10340.
Glycerone phosphate => D-Glyceraldehyde 3-phosphate. D-Glyceraldehyde 3-phosphate <=> Glycerone phosphate (R01015, EC 5.3.1.1). Catalysed by triosephosphate isomerase (TIM): GQS_07225.
1D-myo-Inositol 3-phosphate => CDP-1L-myo-inositol. CTP + 1D-myo-Inositol 3-phosphate <=> Diphosphate + CDP-1L-myo-inositol (R09669, EC 2.7.7.74). Catalysed by 1L-myo-inositol 1-phosphate cytidylyltransferase / CDP-L-myo-inositol myo-inositolphosphotransferase: GQS_09430.
CDP-1L-myo-inositol + 1D-myo-Inositol 3-phosphate => Bis(1L-myo-inositol)-3,1'-phosphate 1-phosphate. CDP-1L-myo-inositol + 1D-myo-Inositol 3-phosphate <=> CMP + Bis(1L-myo-inositol)-3,1'-phosphate 1-phosphate (R09670, EC 2.7.8.34). Catalysed by 1L-myo-inositol 1-phosphate cytidylyltransferase / CDP-L-myo-inositol myo-inositolphosphotransferase: GQS_09430.
myo-Inositol 4-phosphate => myo-Inositol. myo-Inositol 4-phosphate + H2O <=> myo-Inositol + Orthophosphate (R01186, EC 3.1.3.25). Catalysed by myo-inositol-1(or 4)-monophosphatase: GQS_10340.
D-Glucose 6-phosphate <=> 1D-myo-Inositol 3-phosphate (R07324, EC 5.5.1.4). Catalysed by myo-inositol-1-phosphate synthase: GQS_09425.
